AGORA2 Enterococcus faecalis V587: Tyrosine metabolism
Organism: Enterococcus faecalis V587
5 reactions and 5 genes.

reaction | equation | compartment | EC | gene rule | PMID
3-Hydroxy-L-Tyrosine Carboxy-Lyase | L-dopa + H+ -> CO2 + Dopamine | cytosol | 4.1.1.28 | 1158623.3.362.peg | -
prephenate dehydrogenase | NAD+ + Prephenate -> 3-(4-hydroxyphenyl)pyruvate + CO2 + NADH | cytosol | 1.3.1.12 | 1158623.3.1260_15.peg | -
Tyrosine Transaminase | 2-Oxoglutarate + L-tyrosine <-> 3-(4-hydroxyphenyl)pyruvate + L-glutamate | cytosol | 2.6.1.1, 2.6.1.5, 2.6.1.57, 2.6.1.9 | 1158623.3.2024_21.peg or 1158623.3.608_21.peg | -
PrephenateNADP+ oxidoreductase(decarboxylating) | NADP+ + Prephenate -> 3-(4-hydroxyphenyl)pyruvate + CO2 + NADPH | cytosol | 1.3.1.13 | UCK_RS11240 | -
L-Tyrosine Carboxy-Lyase | H+ + L-tyrosine -> CO2 + Tyramine | cytosol | 4.1.1.25, 4.1.1.28 | 1158623.3.362.peg | -